beta-alanine biosynthesis II in an organism or community that the file does not name
Subsystem of C_symbiosum (DriesClose/Validation-PaRMMoSaHN), a genome-scale metabolic model of an organism or community that the file does not name. It holds 16 reactions and 11 genes.

1. Propanoate:CoA ligase (AMP-forming), EC 6.2.1.17
   ATP + CoA + Propionate → PPi + H+ + AMP + Propionyl-CoA  (cytosol)

2. Butanoyl-CoA:oxygen 2-oxidoreductase, EC 1.3.8.1
   Crotonyl-CoA + FADH2 → H+ + FAD + Butyryl-CoA  (cytosol)
   Genes: NOEMGP_08315 or NOEMGP_09935 or NOEMGP_10630 or NOEMGP_10690 or NOEMGP_13935

3. ATP:propanoate adenylyltransferase, EC 6.2.1.17
   ATP + Propionate → PPi + Propionyladenylate  (cytosol)

4. Propionyladenylate:CoA propionyltransferase, EC 6.2.1.17
   CoA + Propionyladenylate → H+ + AMP + Propionyl-CoA  (cytosol)

5. 2-Methylpropanoyl-CoA:oxygen 2,3-oxidoreductase, EC 1.3.8.1
   O2 + 2 Isobutyryl-CoA → 2 H2O + 2 Methacrylyl-CoA  (cytosol)
   Genes: NOEMGP_08315 or NOEMGP_09935 or NOEMGP_10630 or NOEMGP_10690 or NOEMGP_13935

6. 3-Hydroxypropionyl-CoA hydro-lyase, EC 4.2.1.116
   3-Hydroxypropanoyl-CoA ⇌ H2O + Acrylyl-CoA  (cytosol)
   Genes: NOEMGP_10640 or NOEMGP_10675 or NOEMGP_14210 or NOEMGP_15035

7. rxn02260, EC 3.1.2.4
   H2O + 3-Hydroxypropanoyl-CoA → 2 H+ + CoA + Hydracrylic acid  (cytosol)
   Genes: NOEMGP_10640 or NOEMGP_10675 or NOEMGP_14210 or NOEMGP_15035

8. 3-hydroxypropanoate:NAD+ oxidoreductase, EC 1.1.1.59
   NAD + Hydracrylic acid ⇌ H+ + NADH + 3-Oxopropanoate  (cytosol)
   Genes: NOEMGP_14250

9. L-Alanine:3-oxopropanoate aminotransferase, EC 2.6.1.18
   L-Alanine + 3-Oxopropanoate ⇌ Pyruvate + beta-Alanine  (cytosol)
   Genes: NOEMGP_12190

10. L-Alanine:3-oxopropanoate aminotransferase, EC 2.6.1.18
   L-Alanine + 3-Oxo-2-methylpropanoate ⇌ Pyruvate + L-3-Amino-isobutyrate  (cytosol)
   Genes: NOEMGP_12190

11. rxn02261, EC 3.1.2.4
   H2O + 3-Hydroxypropanoyl-CoA → 2 H+ + CoA + Hydracrylic acid  (cytosol)
   Genes: NOEMGP_10640 or NOEMGP_10675 or NOEMGP_14210 or NOEMGP_15035

12. (S)-2-methylbutanoyl-CoA:oxygen 2,3-oxidoreductase, EC 1.3.8.1
   O2 + 2 2-Methylbutyryl-CoA → 2 H2O + 2 Tiglyl-CoA  (cytosol)
   Genes: NOEMGP_08315 or NOEMGP_09935 or NOEMGP_10630 or NOEMGP_10690 or NOEMGP_13935

13. 3-Hydroxy-2-methylpropanoyl-CoA hydrolase, EC 3.1.2.4
   H2O + 3-Hydroxyisobutyryl-CoA → 2 H+ + CoA + 3-Hydroxyisobutyrate  (cytosol)
   Genes: NOEMGP_10640 or NOEMGP_10675 or NOEMGP_14210 or NOEMGP_15035

14. Hexanoyl-CoA:(acceptor) 2,3-oxidoreductase, EC 1.3.8.1
   H+ + FAD + Hexanoyl-CoA ⇌ FADH2 + (2E)-Hexenoyl-CoA  (cytosol)
   Genes: NOEMGP_08315 or NOEMGP_09935 or NOEMGP_10630 or NOEMGP_10690 or NOEMGP_13935

15. (S)-3-Hydroxyisobutyryl-CoA hydrolase, EC 3.1.2.4
   H2O + (S)-3-Hydroxyisobutyryl-CoA → H+ + CoA + 3-Hydroxyisobutyrate  (cytosol)
   Genes: NOEMGP_10640 or NOEMGP_10675 or NOEMGP_14210 or NOEMGP_15035

16. 3-Hydroxy-2-methylpropanoyl-CoA hydrolase, EC 3.1.2.4
   H2O + 3-Hydroxyisobutyryl-CoA → 2 H+ + CoA + (2R)-3-hydroxy-2-methylpropanoate  (cytosol)
   Genes: NOEMGP_10640 or NOEMGP_10675 or NOEMGP_14210 or NOEMGP_15035

Genes: NOEMGP_12190, NOEMGP_08315, NOEMGP_09935, NOEMGP_10630, NOEMGP_10690, NOEMGP_13935, NOEMGP_14250, NOEMGP_10640, NOEMGP_10675, NOEMGP_14210, NOEMGP_15035